Biosynthesis of vancomycin group antibiotics in Lactobacillus plantarum (strain ATCC BAA-793 / NCIMB 8826 / WCFS1)
Subsystem of Path2Models BMID000000141951, a genome-scale metabolic model of Lactobacillus plantarum (strain ATCC BAA-793 / NCIMB 8826 / WCFS1). It holds 1 reaction and 1 gene.
The model assigns no subsystems; reactions are grouped by the KEGG pathway of their KEGG reaction, so a group may be only a fragment of its pathway. Arrows are two-way because the pipeline did not curate directions.

1. dTDPglucose 4,6-hydro-lyase (MNXR5009_i), EC 4.2.1.46
   H2O + dTDP-4-dehydro-6-deoxy-alpha-D-glucose <-> dTDP-alpha-D-glucose  (intracellular)
   Genes: lp_1189
   KEGG R06513